Transport in Helicobacter pylori XZ274
Subsystem of 1127122.3 (emmamglass/PATHGENN), a genome-scale metabolic model of Helicobacter pylori XZ274. It holds 36 reactions.
The model file names no subsystems; reactions are grouped by the subsystem or pathway that their identifiers have in BiGG, VMH, KEGG or MetaCyc, so a group may be only a fragment of its pathway.

- L-Tryptophan [extracellular] -> L-Tryptophan [cytosol]. tryptophan uptake, no gene assigned.
- L-Tyrosine [extracellular] -> L-Tyrosine [cytosol]. L-tyrosine transport via diffusion (extracellular to periplasm), no gene assigned.
- Folate [extracellular] -> Folate [cytosol]. Folate Transport (Plasma Membrane), no gene assigned.
- L-Lysine [extracellular] -> L-Lysine [cytosol]. L-lysine transport via diffusion (extracellular to periplasm), no gene assigned.
- Co2+ [extracellular] -> Co2+ [cytosol]. cobalt (Co+2) transport via diffusion (extracellular to periplasm), no gene assigned.
- Thyminose [extracellular] -> Thyminose [cytosol]. Trans-Rxnavi-26433.Ce.Brachyexp.2-Deoxyribose_2-Deoxyribose, no gene assigned.
- L-Isoleucine [extracellular] -> L-Isoleucine [cytosol]. L-isoleucine transport via diffusion (extracellular to periplasm), no gene assigned.
- K+ [extracellular] -> K+ [cytosol]. Potassium uptake (EC 1.A.1.-.-), no gene assigned.
- Mn2+ [extracellular] -> Mn2+ [cytosol]. manganese transport in via permease (no H+), no gene assigned.
- PAN [extracellular] -> PAN [cytosol]. Pantothenate transport via diffusion (extracellular to periplasm), no gene assigned.
- L-Proline [extracellular] -> L-Proline [cytosol]. L-proline transport via diffusion (extracellular to periplasm), no gene assigned.
- L-Leucine [extracellular] -> L-Leucine [cytosol]. L-leucine transport via diffusion (extracellular to periplasm), no gene assigned.
- L-Methionine [extracellular] -> L-Methionine [cytosol]. L-methionine transport via diffusion (extracellular to periplasm), no gene assigned.
- BIOT [extracellular] -> BIOT [cytosol]. TRANS-RXN0-240.cp, no gene assigned.
- Phosphate [extracellular] -> Phosphate [cytosol]. phosphate transport via diffusion (extracellular to periplasm), no gene assigned.
- HYXN [extracellular] -> HYXN [cytosol]. Hypoxanthine transport via diffusion (extracellular to periplasm), no gene assigned.
- Pyridoxol [extracellular] -> Pyridoxol [cytosol]. Vitamin B6 Transport (Plasma Membrane), no gene assigned.
- L-Cysteine [extracellular] -> L-Cysteine [cytosol]. L-cysteine transport via diffusion (extracellular to periplasm), no gene assigned.
- Ca2+ [extracellular] -> Ca2+ [cytosol]. calcium (Ca+2) transport via diffusion (extracellular to periplasm), no gene assigned.
- Nicotinamide [extracellular] -> Nicotinamide [cytosol]. Nicotinamide Transport, no gene assigned.
- Cl- [extracellular] -> Cl- [cytosol]. chloride (Cl-1) transport via diffusion (extracellular to periplasm), no gene assigned.
- Riboflavin [extracellular] -> Riboflavin [cytosol]. Riboflavin permease, no gene assigned.
- Mg [extracellular] -> Mg [cytosol]. magnesium transport in/out via permease (no H+) (EC 1.A.35.-.-), no gene assigned.
- L-Valine [extracellular] -> L-Valine [cytosol]. Trans-Rxnbwi-115362.Ce.Maizeexp.Val_Val, no gene assigned.
- L-Threonine [extracellular] -> L-Threonine [cytosol]. L-threonine transport via diffusion (extracellular to periplasm), no gene assigned.
- L-Arginine [extracellular] -> L-Arginine [cytosol]. L-arginine transport via diffusion (extracellular to periplasm), no gene assigned.
- L-Histidine [extracellular] -> L-Histidine [cytosol]. L-histidine transport via diffusion (extracellular to periplasm), no gene assigned.
- L-Glutamate [extracellular] + L-Aspartate [extracellular] -> L-Glutamate [cytosol] + L-Aspartate [cytosol]. aspartate-glutamate peroxisomal shuttle, no gene assigned.
- L-Serine [extracellular] + Na+ [extracellular] -> L-Serine [cytosol] + Na+ [cytosol]. L-serine via sodium symport (periplasm), no gene assigned.
- L-Glutamine [extracellular] + Na+ [extracellular] -> L-Glutamine [cytosol] + Na+ [cytosol]. Na+ Glutamine symporter, no gene assigned.
- L-Asparagine [extracellular] + Na+ [extracellular] -> L-Asparagine [cytosol] + Na+ [cytosol]. Asparagine/Na+ symporter, no gene assigned.
- L-Alanine [extracellular] + Na+ [extracellular] -> L-Alanine [cytosol] + Na+ [cytosol]. Alanine-Sodium Symporter, no gene assigned.
- D-Glucose [extracellular] + Phosphoenolpyruvate [cytosol] -> Pyruvate [cytosol] + D-glucose-6-phosphate [cytosol]. D-Glucose Transport Via Pep:Pyr Pts, no gene assigned.
- L-Phenylalanine [extracellular] -> L-Phenylalanine [cytosol]. L-phenylalanine transport via diffusion (extracellular to periplasm), no gene assigned.
- Glycine [extracellular] + Na+ [extracellular] -> Glycine [cytosol] + Na+ [cytosol]. glycine transport in via sodium symport (periplasm), no gene assigned.
- Phosphate [extracellular] + 3 Na+ [extracellular] -> Phosphate [cytosol] + 3 Na+ [cytosol]. Phosphate Transport In/Out Via Three Na+ Symporter (EC 2.A.58.-.-), no gene assigned.